Glycerophospholipid metabolism in Bifidobacterium thermophilum RBL67
Subsystem of EMBL GEMs Bifidobacterium thermophilum RBL67, a genome-scale metabolic model of Bifidobacterium thermophilum RBL67. It holds 83 reactions and 9 genes.
The model file names no subsystems; reactions are grouped by the subsystem or pathway that their identifiers have in BiGG, VMH, KEGG or MetaCyc, so a group may be only a fragment of its pathway.

1. Acyl-(acyl carrier protein):phosphate acyltransferase (C12:0)
   Dodecanoyl-ACP (n-C12:0ACP) + H+ + Phosphate → Acyl carrier protein + Dodecanoly-phosphate (n-C12:0)  (cytosol)

2. Acylphosphatase (C12:0)
   Dodecanoly-phosphate (n-C12:0) + H2O → Dodecanoate (n-C12:0) + 2 H+ + Phosphate  (cytosol)
   Genes: CQR48_RS08030 [WP_015451144_1]

3. 2-acyl-glycerophospho-ethanolamine acyltransferase (n-C12:0)
   2-Acyl-sn-glycero-3-phosphoethanolamine (n-C12:0) + ATP + Dodecanoate (n-C12:0) → AMP + Phosphatidylethanolamine (didodecanoyl, n-C12:0) + Diphosphate  (cytosol)
   Genes: WP_044282425.1

4. 2-acyl-glycerophospho-glycerol acyltransferase (n-C12:0)
   2-Acyl-sn-glycero-3-phosphoglycerol (n-C12:0) + ATP + Dodecanoate (n-C12:0) → AMP + Phosphatidylglycerol (didodecanoyl, n-C12:0) + Diphosphate  (cytosol)
   Genes: WP_044282425.1

5. Acyl-(acyl carrier protein):phosphate acyltransferase (C14:0)
   H+ + Myristoyl-ACP (n-C14:0ACP) + Phosphate → Acyl carrier protein + Tetradecanoyl-phosphate (n-C14:0)  (cytosol)

6. Acylphosphatase (C14:0)
   H2O + Tetradecanoyl-phosphate (n-C14:0) → 2 H+ + Phosphate + Tetradecanoate (n-C14:0)  (cytosol)
   Genes: CQR48_RS08030 [WP_015451144_1]

7. 2-acyl-glycerophospho-ethanolamine acyltransferase (n-C14:0)
   2-Acyl-sn-glycero-3-phosphoethanolamine (n-C14:0) + ATP + Tetradecanoate (n-C14:0) → AMP + Phosphatidylethanolamine (ditetradecanoyl, n-C14:0) + Diphosphate  (cytosol)
   Genes: WP_044282425.1

8. Acyl-(acyl carrier protein):phosphate acyltransferase (C14:1)
   H+ + Phosphate + Cis-tetradec-7-enoyl-[acyl-carrier protein] (n-C14:1) → Acyl carrier protein + Tetradecanoyl-phosphate (n-C14:1)  (cytosol)

9. Acylphosphatase (C14:1)
   H2O + Tetradecanoyl-phosphate (n-C14:1) → 2 H+ + Phosphate + Tetradecenoate (n-C14:1)  (cytosol)
   Genes: CQR48_RS08030 [WP_015451144_1]

10. 2-acyl-glycerophospho-ethanolamine acyltransferase (n-C14:1)
   2-Acyl-sn-glycero-3-phosphoethanolamine (n-C14:1) + ATP + Tetradecenoate (n-C14:1) → AMP + Phosphatidylethanolamine (ditetradec-7-enoyl, n-C14:1) + Diphosphate  (cytosol)
   Genes: WP_044282425.1

11. 2-acyl-glycerophospho-glycerol acyltransferase (n-C14:1)
   2-Acyl-sn-glycero-3-phosphoglycerol (n-C14:1) + ATP + Tetradecenoate (n-C14:1) → AMP + Phosphatidylglycerol (ditetradec-7-enoyl, n-C14:1) + Diphosphate  (cytosol)
   Genes: WP_044282425.1

12. Acyl-(acyl carrier protein):phosphate acyltransferase (C16:1)
   H+ + Cis-hexadec-9-enoyl-[acyl-carrier protein] (n-C16:1) + Phosphate → Acyl carrier protein + Hexadecanoyl-phosphate (n-C16:1)  (cytosol)

13. Acylphosphatase (C16:1)
   H2O + Hexadecanoyl-phosphate (n-C16:1) → 2 H+ + Hexadecenoate (n-C16:1) + Phosphate  (cytosol)
   Genes: CQR48_RS08030 [WP_015451144_1]

14. 2-acyl-glycerophospho-ethanolamine acyltransferase (n-C16:1)
   2-Acyl-sn-glycero-3-phosphoethanolamine (n-C16:1) + ATP + Hexadecenoate (n-C16:1) → AMP + Phosphatidylethanolamine (dihexadec-9enoyl, n-C16:1) + Diphosphate  (cytosol)
   Genes: WP_044282425.1

15. 2-acyl-glycerophospho-glycerol acyltransferase (n-C16:1)
   2-Acyl-sn-glycero-3-phosphoglycerol (n-C16:1) + ATP + Hexadecenoate (n-C16:1) → AMP + Phosphatidylglycerol (dihexadec-9-enoyl, n-C16:1) + Diphosphate  (cytosol)
   Genes: WP_044282425.1

16. Acyl-(acyl carrier protein):phosphate acyltransferase (C18:1)
   H+ + Cis-octadec-11-enoyl-[acyl-carrier protein] (n-C18:1) + Phosphate → Acyl carrier protein + Octadecanoyl-phosphate (n-C18:1)  (cytosol)

17. Acylphosphatase (C18:1)
   H2O + Octadecanoyl-phosphate (n-C18:1) → 2 H+ + Octadecenoate (n-C18:1) + Phosphate  (cytosol)
   Genes: CQR48_RS08030 [WP_015451144_1]

18. 2-acyl-glycerophospho-ethanolamine acyltransferase (n-C18:1)
   2-Acyl-sn-glycero-3-phosphoethanolamine (n-C18:1) + ATP + Octadecenoate (n-C18:1) → AMP + Phosphatidylethanolamine (dioctadec-11-enoyl, n-C18:1) + Diphosphate  (cytosol)
   Genes: WP_044282425.1

19. 2-acyl-glycerophospho-glycerol acyltransferase (n-C18:1)
   2-Acyl-sn-glycero-3-phosphoglycerol (n-C18:1) + ATP + Octadecenoate (n-C18:1) → AMP + Phosphatidylglycerol (dioctadec-11-enoyl, n-C18:1) + Diphosphate  (cytosol)
   Genes: WP_044282425.1

20. Diacylglycerol kinase (n-C12:0)
   1,2-Diacyl-sn-glycerol (didodecanoyl, n-C12:0) + ATP → ADP + H+ + 1,2-didodecanoyl-sn-glycerol 3-phosphate  (cytosol)

21. CDP-diacylglycerol synthetase (n-C12:0), EC 2.7.7.41
   CTP + H+ + 1,2-didodecanoyl-sn-glycerol 3-phosphate → CDP-1,2-didodecanoylglycerol + Diphosphate  (cytosol)
   Genes: CQR48_RS04665 [WP_015450540_1]

22. Phosphatidylglycerol synthase (n-C12:0), EC 2.7.8.5
   CDP-1,2-didodecanoylglycerol + Glycerol 3-phosphate → CMP + H+ + Phosphatidylglycerophosphate (didodecanoyl, n-C12:0)  (cytosol)
   Genes: WP_026650507.1

23. Phosphatidylserine syntase (n-C12:0), EC 2.7.8.8
   CDP-1,2-didodecanoylglycerol + L-Serine → CMP + H+ + Phosphatidylserine (didodecanoyl, n-C12:0)  (cytosol)

24. Phosphatidylserine decarboxylase (n-C12:0), EC 4.1.1.65
   H+ + Phosphatidylserine (didodecanoyl, n-C12:0) → CO2 + Phosphatidylethanolamine (didodecanoyl, n-C12:0)  (cytosol)

25. Lysophospholipase L2 (2-acylglycerophosphotidate, n-C16:0), EC 3.1.1.5
   2-hexadecanoyl-sn-glycerol 3-phosphate + H2O → Glycerol 3-phosphate + 2 H+ + Hexadecanoate (n-C16:0)  (cytosol)
   Genes: WP_015449563.1

26. Glycerol-3-phosphate acyltransferase (C12:0), EC 2.3.1.15
   Dodecanoyl-ACP (n-C12:0ACP) + Glycerol 3-phosphate → 1-dodecanoyl-sn-glycerol 3-phosphate + Acyl carrier protein  (cytosol)

27. 1-tetradecanoyl-sn-glycerol 3-phosphate O-acyltransferase (n-C12:0), EC 2.3.1.51
   1-dodecanoyl-sn-glycerol 3-phosphate + Dodecanoyl-ACP (n-C12:0ACP) → Acyl carrier protein + 1,2-didodecanoyl-sn-glycerol 3-phosphate  (cytosol)

28. Glycerol-3-phosphate acyltransferase (C14:1), EC 2.3.1.15
   Glycerol 3-phosphate + Cis-tetradec-7-enoyl-[acyl-carrier protein] (n-C14:1) → 1-tetradec-7-enoyl-sn-glycerol 3-phosphate + Acyl carrier protein  (cytosol)

29. 1-tetradec-7-enoyl-sn-glycerol 3-phosphate O-acyltransferase (n-C14:1), EC 2.3.1.51
   1-tetradec-7-enoyl-sn-glycerol 3-phosphate + Cis-tetradec-7-enoyl-[acyl-carrier protein] (n-C14:1) → Acyl carrier protein + 1,2-ditetradec-7-enoyl-sn-glycerol 3-phosphate  (cytosol)

30. CDP-diacylglycerol synthetase (n-C14:1), EC 2.7.7.41
   CTP + H+ + 1,2-ditetradec-7-enoyl-sn-glycerol 3-phosphate → CDP-1,2-ditetradec-7-enoylglycerol + Diphosphate  (cytosol)
   Genes: CQR48_RS04665 [WP_015450540_1]

31. Phosphatidylglycerol synthase (n-C14:1)
   CDP-1,2-ditetradec-7-enoylglycerol + Glycerol 3-phosphate → CMP + H+ + Phosphatidylglycerophosphate (ditetradec-7-enoyl, n-C14:1)  (cytosol)
   Genes: WP_026650507.1

32. Glycerol-3-phosphate acyltransferase (C16:0), EC 2.3.1.15
   Glycerol 3-phosphate + Palmitoyl-ACP (n-C16:0ACP) → 1-hexadecanoyl-sn-glycerol 3-phosphate + Acyl carrier protein  (cytosol)

33. 1-hexadecanoyl-sn-glycerol 3-phosphate O-acyltransferase (n-C16:0), EC 2.3.1.51
   1-hexadecanoyl-sn-glycerol 3-phosphate + Palmitoyl-ACP (n-C16:0ACP) → Acyl carrier protein + 1,2-dihexadecanoyl-sn-glycerol 3-phosphate  (cytosol)
   Genes: WP_015450259.1

34. CDP-diacylglycerol synthetase (n-C16:0), EC 2.7.7.41
   CTP + H+ + 1,2-dihexadecanoyl-sn-glycerol 3-phosphate → CDP-1,2-dihexadecanoylglycerol + Diphosphate  (cytosol)
   Genes: CQR48_RS04665 [WP_015450540_1]

35. Phosphatidylglycerol synthase (n-C16:0), EC 2.7.8.5
   CDP-1,2-dihexadecanoylglycerol + Glycerol 3-phosphate → CMP + H+ + Phosphatidylglycerophosphate (dihexadecanoyl, n-C16:0)  (cytosol)
   Genes: pgsA [WP_015450247_1] or WP_026650507.1

36. Glycerol-3-phosphate acyltransferase (C16:1), EC 2.3.1.15
   Glycerol 3-phosphate + Cis-hexadec-9-enoyl-[acyl-carrier protein] (n-C16:1) → 1-hexadec-9-enoyl-sn-glycerol 3-phosphate + Acyl carrier protein  (cytosol)

37. 1-hexadec-7-enoyl-sn-glycerol 3-phosphate O-acyltransferase (n-C16:1), EC 2.3.1.51
   1-hexadec-9-enoyl-sn-glycerol 3-phosphate + Cis-hexadec-9-enoyl-[acyl-carrier protein] (n-C16:1) → Acyl carrier protein + 1,2-dihexadec-9-enoyl-sn-glycerol 3-phosphate  (cytosol)

38. CDP-diacylglycerol synthetase (n-C16:1), EC 2.7.7.41
   CTP + H+ + 1,2-dihexadec-9-enoyl-sn-glycerol 3-phosphate → CDP-1,2-dihexadec-9-enoylglycerol + Diphosphate  (cytosol)
   Genes: CQR48_RS04665 [WP_015450540_1]

39. Phosphatidylglycerol synthase (n-C16:1), EC 2.7.8.5
   CDP-1,2-dihexadec-9-enoylglycerol + Glycerol 3-phosphate → CMP + H+ + Phosphatidylglycerophosphate (dihexadec-9-enoyl, n-C16:1)  (cytosol)
   Genes: WP_026650507.1

40. Glycerol-3-phosphate acyltransferase (C18:0), EC 2.3.1.15
   Glycerol 3-phosphate + Octadecanoyl-ACP (n-C18:0ACP) → 1-octadecanoyl-sn-glycerol 3-phosphate + Acyl carrier protein  (cytosol)

41. 1-octadecanoyl-sn-glycerol 3-phosphate O-acyltransferase (n-C18:0), EC 2.3.1.51
   1-octadecanoyl-sn-glycerol 3-phosphate + Octadecanoyl-ACP (n-C18:0ACP) → Acyl carrier protein + 1,2-dioctadecanoyl-sn-glycerol 3-phosphate  (cytosol)

42. CDP-diacylglycerol synthetase (n-C18:0), EC 2.7.7.41
   CTP + H+ + 1,2-dioctadecanoyl-sn-glycerol 3-phosphate → CDP-1,2-dioctadecanoylglycerol + Diphosphate  (cytosol)
   Genes: CQR48_RS04665 [WP_015450540_1]

43. Phosphatidylglycerol synthase (n-C18:0), EC 2.7.8.5
   CDP-1,2-dioctadecanoylglycerol + Glycerol 3-phosphate → CMP + H+ + Phosphatidylglycerophosphate (dioctadecanoyl, n-C18:0)  (cytosol)
   Genes: WP_026650507.1

44. Glycerol-3-phosphate acyltransferase (C18:1), EC 2.3.1.15
   Glycerol 3-phosphate + Cis-octadec-11-enoyl-[acyl-carrier protein] (n-C18:1) → 1-octadec-11-enoyl-sn-glycerol 3-phosphate + Acyl carrier protein  (cytosol)

45. 1-octadec-7-enoyl-sn-glycerol 3-phosphate O-acyltransferase (n-C18:1), EC 2.3.1.51
   1-octadec-11-enoyl-sn-glycerol 3-phosphate + Cis-octadec-11-enoyl-[acyl-carrier protein] (n-C18:1) → Acyl carrier protein + 1,2-dioctadec-11-enoyl-sn-glycerol 3-phosphate  (cytosol)

46. CDP-diacylglycerol synthetase (n-C18:1), EC 2.7.7.41
   CTP + H+ + 1,2-dioctadec-11-enoyl-sn-glycerol 3-phosphate → CDP-1,2-dioctadec-11-enoylglycerol + Diphosphate  (cytosol)
   Genes: CQR48_RS04665 [WP_015450540_1]

47. Phosphatidylglycerol synthase (n-C18:1), EC 2.7.8.5
   CDP-1,2-dioctadec-11-enoylglycerol + Glycerol 3-phosphate → CMP + H+ + Phosphatidylglycerophosphate (dioctadec-11-enoyl, n-C18:1)  (cytosol)
   Genes: WP_026650507.1

48. Glycerol-3-phosphate dehydrogenase (NAD), EC 1.1.1.94
   Glycerol 3-phosphate + NAD+ ⇌ Dihydroxyacetone phosphate + H+ + NADH  (cytosol)
   Genes: WP_015449805.1

49. 2-acyl-glycerophospho-ethanolamine acyltransferase (n-C16:0), EC 2.3.1.40
   2-Acyl-sn-glycero-3-phosphoethanolamine (n-C16:0) + ATP + Hexadecanoate (n-C16:0) → AMP + Phosphatidylethanolamine (dihexadecanoyl, n-C16:0) + Diphosphate  (cytosol)
   Genes: WP_044282425.1

50. 2-acyl-glycerophospho-glycerol acyltransferase (n-C16:0)
   2-Acyl-sn-glycero-3-phosphoglycerol (n-C16:0) + ATP + Hexadecanoate (n-C16:0) → AMP + Phosphatidylglycerol (dihexadecanoyl, n-C16:0) + Diphosphate  (cytosol)
   Genes: WP_044282425.1

51. Lysophospholipase L2 (2-acylglycerophosphoethanolamine, n-C12:0)
   2-Acyl-sn-glycero-3-phosphoethanolamine (n-C12:0) + H2O → Dodecanoate (n-C12:0) + Sn-Glycero-3-phosphoethanolamine + H+  (cytosol)
   Genes: WP_015449563.1

52. Glycerophosphodiester phosphodiesterase (Glycerophosphoethanolamine), EC 3.1.4.46
   Sn-Glycero-3-phosphoethanolamine + H2O → Ethanolamine + Glycerol 3-phosphate + H+  (cytosol)
   Genes: WP_015449740.1

53. Lysophospholipase L2 (2-acylglycerophosphoglycerol, n-C12:0)
   2-Acyl-sn-glycero-3-phosphoglycerol (n-C12:0) + H2O → Dodecanoate (n-C12:0) + Glycerophosphoglycerol + H+  (cytosol)
   Genes: WP_015449563.1

54. Glycerophosphodiester phosphodiesterase (Glycerophosphoglycerol), EC 3.1.4.46
   Glycerophosphoglycerol + H2O → Glycerol + Glycerol 3-phosphate + H+  (cytosol)
   Genes: WP_015449740.1

55. Lysophospholipase L2 (2-acylglycerophosphoglycerol, n-C14:1)
   2-Acyl-sn-glycero-3-phosphoglycerol (n-C14:1) + H2O → Glycerophosphoglycerol + H+ + Tetradecenoate (n-C14:1)  (cytosol)
   Genes: WP_015449563.1

56. Lysophospholipase L2 (2-acylglycerophosphoglycerol, n-C16:0)
   2-Acyl-sn-glycero-3-phosphoglycerol (n-C16:0) + H2O → Glycerophosphoglycerol + H+ + Hexadecanoate (n-C16:0)  (cytosol)
   Genes: WP_015449563.1

57. Lysophospholipase L2 (2-acylglycerophosphoglycerol, n-C16:1)
   2-Acyl-sn-glycero-3-phosphoglycerol (n-C16:1) + H2O → Glycerophosphoglycerol + H+ + Hexadecenoate (n-C16:1)  (cytosol)
   Genes: WP_015449563.1

58. Lysophospholipase L2 (2-acylglycerophosphoglycerol, n-C18:0)
   2-Acyl-sn-glycero-3-phosphoglycerol (n-C18:0) + H2O → Glycerophosphoglycerol + H+ + Octadecanoate (n-C18:0)  (cytosol)
   Genes: WP_015449563.1

59. 2-acyl-glycerophospho-ethanolamine acyltransferase (n-C18:0), EC 2.3.1.40
   2-Acyl-sn-glycero-3-phosphoethanolamine (n-C18:0) + ATP + Octadecanoate (n-C18:0) → AMP + Phosphatidylethanolamine (dioctadecanoyl, n-C18:0) + Diphosphate  (cytosol)
   Genes: WP_044282425.1

60. 2-acyl-glycerophospho-glycerol acyltransferase (n-C18:0)
   2-Acyl-sn-glycero-3-phosphoglycerol (n-C18:0) + ATP + Octadecanoate (n-C18:0) → AMP + Phosphatidylglycerol (dioctadecanoyl, n-C18:0) + Diphosphate  (cytosol)
   Genes: WP_044282425.1

61. Lysophospholipase L2 (2-acylglycerophosphoglycerol, n-C18:1)
   2-Acyl-sn-glycero-3-phosphoglycerol (n-C18:1) + H2O → Glycerophosphoglycerol + H+ + Octadecenoate (n-C18:1)  (cytosol)
   Genes: WP_015449563.1

62. Phosphatidate phosphatase (periplasmic, n-C12:0)
   H2O + 1,2-didodecanoyl-sn-glycerol 3-phosphate → 1,2-Diacyl-sn-glycerol (didodecanoyl, n-C12:0) + Phosphate  (periplasm)

63. Phosphatidylglycerol phosphate phosphatase (periplasm, n-C14:0), EC 3.1.3.27
   H2O + Phosphatidylglycerophosphate (didodecanoyl, n-C12:0) → Phosphatidylglycerol (didodecanoyl, n-C12:0) + Phosphate  (periplasm)

64. Phospholipase A1 (phosphatidylglycerol, n-C12:0) (periplasm)
   H2O + Phosphatidylglycerol (didodecanoyl, n-C12:0) → 2-Acyl-sn-glycero-3-phosphoglycerol (n-C12:0) + Dodecanoate (n-C12:0) + H+  (periplasm)

65. Phosphatidylglycerol phosphate phosphatase (periplasm, n-C14:1)
   H2O + Phosphatidylglycerophosphate (ditetradec-7-enoyl, n-C14:1) → Phosphatidylglycerol (ditetradec-7-enoyl, n-C14:1) + Phosphate  (periplasm)

66. Phospholipase A1 (phosphatidylglycerol, n-C14:1) (periplasm)
   H2O + Phosphatidylglycerol (ditetradec-7-enoyl, n-C14:1) → 2-Acyl-sn-glycero-3-phosphoglycerol (n-C14:1) + H+ + Tetradecenoate (n-C14:1)  (periplasm)

67. Phosphatidylglycerol phosphate phosphatase (periplasm, n-C16:0), EC 3.1.3.27
   H2O + Phosphatidylglycerophosphate (dihexadecanoyl, n-C16:0) → Phosphatidylglycerol (dihexadecanoyl, n-C16:0) + Phosphate  (periplasm)

68. Phospholipase A1 (phosphatidylglycerol, n-C16:0) (periplasm)
   H2O + Phosphatidylglycerol (dihexadecanoyl, n-C16:0) → 2-Acyl-sn-glycero-3-phosphoglycerol (n-C16:0) + H+ + Hexadecanoate (n-C16:0)  (periplasm)

69. Phosphatidylglycerol phosphate phosphatase (periplasm, n-C16:1), EC 3.1.3.27
   H2O + Phosphatidylglycerophosphate (dihexadec-9-enoyl, n-C16:1) → Phosphatidylglycerol (dihexadec-9-enoyl, n-C16:1) + Phosphate  (periplasm)

70. Phospholipase A1 (phosphatidylglycerol, n-C16:1) (periplasm)
   H2O + Phosphatidylglycerol (dihexadec-9-enoyl, n-C16:1) → 2-Acyl-sn-glycero-3-phosphoglycerol (n-C16:1) + H+ + Hexadecenoate (n-C16:1)  (periplasm)

71. Phosphatidylglycerol phosphate phosphatase (periplasm, n-C18:0), EC 3.1.3.27
   H2O + Phosphatidylglycerophosphate (dioctadecanoyl, n-C18:0) → Phosphatidylglycerol (dioctadecanoyl, n-C18:0) + Phosphate  (periplasm)

72. Phospholipase A1 (phosphatidylglycerol, n-C18:0) (periplasm)
   H2O + Phosphatidylglycerol (dioctadecanoyl, n-C18:0) → 2-Acyl-sn-glycero-3-phosphoglycerol (n-C18:0) + H+ + Octadecanoate (n-C18:0)  (periplasm)

73. Phosphatidylglycerol phosphate phosphatase (periplasm, n-C18:1), EC 3.1.3.27
   H2O + Phosphatidylglycerophosphate (dioctadec-11-enoyl, n-C18:1) → Phosphatidylglycerol (dioctadec-11-enoyl, n-C18:1) + Phosphate  (periplasm)

74. Phospholipase A1 (phosphatidylglycerol, n-C18:1) (periplasm)
   H2O + Phosphatidylglycerol (dioctadec-11-enoyl, n-C18:1) → 2-Acyl-sn-glycero-3-phosphoglycerol (n-C18:1) + H+ + Octadecenoate (n-C18:1)  (periplasm)

75. Phospholipase A1 (phosphatidate, n-C16:0) (periplasm), EC 3.1.1.32
   H2O + 1,2-dihexadecanoyl-sn-glycerol 3-phosphate → 2-hexadecanoyl-sn-glycerol 3-phosphate + Hexadecanoate (n-C16:0)  (periplasm)

76. Phospholipase A1 (phosphatidylethanolamine, n-C12:0) (periplasm)
   H2O + Phosphatidylethanolamine (didodecanoyl, n-C12:0) → 2-Acyl-sn-glycero-3-phosphoethanolamine (n-C12:0) + Dodecanoate (n-C12:0) + H+  (periplasm)

77. Phospholipase A1 (phosphatidylethanolamine, n-C14:0) (periplasm)
   H2O + Phosphatidylethanolamine (ditetradecanoyl, n-C14:0) → 2-Acyl-sn-glycero-3-phosphoethanolamine (n-C14:0) + H+ + Tetradecanoate (n-C14:0)  (periplasm)

78. Phospholipase A1 (phosphatidylethanolamine, n-C14:1) (periplasm)
   H2O + Phosphatidylethanolamine (ditetradec-7-enoyl, n-C14:1) → 2-Acyl-sn-glycero-3-phosphoethanolamine (n-C14:1) + H+ + Tetradecenoate (n-C14:1)  (periplasm)

79. Phospholipase A1 (phosphatidylethanolamine, n-C16:0) (periplasm), EC 3.1.1.32
   H2O + Phosphatidylethanolamine (dihexadecanoyl, n-C16:0) → 2-Acyl-sn-glycero-3-phosphoethanolamine (n-C16:0) + H+ + Hexadecanoate (n-C16:0)  (periplasm)

80. Phospholipase A1 (phosphatidylethanolamine, n-C16:1) (periplasm)
   H2O + Phosphatidylethanolamine (dihexadec-9enoyl, n-C16:1) → 2-Acyl-sn-glycero-3-phosphoethanolamine (n-C16:1) + H+ + Hexadecenoate (n-C16:1)  (periplasm)

81. Phospholipase A1 (phosphatidylethanolamine, n-C18:0) (periplasm), EC 3.1.1.32
   H2O + Phosphatidylethanolamine (dioctadecanoyl, n-C18:0) → 2-Acyl-sn-glycero-3-phosphoethanolamine (n-C18:0) + H+ + Octadecanoate (n-C18:0)  (periplasm)

82. Phospholipase A1 (phosphatidylethanolamine, n-C18:1) (periplasm)
   H2O + Phosphatidylethanolamine (dioctadec-11-enoyl, n-C18:1) → 2-Acyl-sn-glycero-3-phosphoethanolamine (n-C18:1) + H+ + Octadecenoate (n-C18:1)  (periplasm)

83. Sulfite reductase
   5 H+ + 3 NADH + Sulfite → 3 H2O + Hydrogen sulfide + 3 NAD+  (cytosol)